KBase model GCF_000024885.1: Pentose phosphate pathway
Organism: Sulfurospirillum deleyianum DSM 6946
6 reactions and 6 genes.
The model file names no subsystems; reactions are grouped by the subsystem or pathway that their identifiers have in BiGG, VMH, KEGG or MetaCyc, so a group may be only a fragment of its pathway.

- ribose-5-phosphate <-> D-Ribulose5-phosphate in the cytosol. D-ribose-5-phosphate aldose-ketose-isomerase (EC 5.3.1.6), encoded by SDEL_RS04310.
- D-Ribulose5-phosphate <-> D-Xylulose5-phosphate in the cytosol. D-Ribulose-5-phosphate 3-epimerase (EC 5.1.3.1), encoded by SDEL_RS08095.
- Phosphate + D-Xylulose5-phosphate -> H2O + Glyceraldehyde3-phosphate + Acetylphosphate in the cytosol. D-Xylulose 5-phosphate D-glyceraldehyde-3-phosphate-lyase (adding phosphate; acetyl-phosphate-forming) (EC 4.1.2.22, 4.1.2.9), encoded by SDEL_RS05460.
- Glyceraldehyde3-phosphate + Sedoheptulose7-phosphate <-> D-fructose-6-phosphate + D-Erythrose4-phosphate in the cytosol. sedoheptulose-7-phosphate:D-glyceraldehyde-3-phosphate glyceronetransferase (EC 2.2.1.2), encoded by SDEL_RS01075.
- Glyceraldehyde3-phosphate + Sedoheptulose7-phosphate <-> ribose-5-phosphate + D-Xylulose5-phosphate in the cytosol. Sedoheptulose-7-phosphate:D-glyceraldehyde-3-phosphate glycolaldehyde transferase (EC 2.2.1.1), encoded by SDEL_RS09775.
- ATP + ribose-5-phosphate <-> AMP + H+ + PRPP in the cytosol. ATP:D-ribose-5-phosphate diphosphotransferase (EC 2.7.6.1), encoded by SDEL_RS01565.